Glycolysis/gluconeogenesis in Cutibacterium acnes HL103PA1
Subsystem of AGORA2 Cutibacterium acnes HL103PA1, a genome-scale metabolic model of Cutibacterium acnes HL103PA1, version 2.01. It holds 34 reactions and 49 genes.

- H2O + Salicin 6-phosphate → 2-(Hydroxymethyl)phenol + D-Glucose 6-phosphate in the cytosol. 6-phospho-beta-glucosidase (EC 3.2.1.86), encoded by HMPREF9341_RS08765 or WP_002521615.1 or HMPREF9341_RS04200 or WP_002520953.1.
- D-Glucose 6-phosphate ⇌ beta-D-glucose 6-phosphate in the cytosol. alpha-D-Glucose 6-phosphate ketol-isomerase (EC 5.3.1.9), encoded by HMPREF9341_RS10120 or WP_002514562.1.
- beta-D-glucose 6-phosphate ⇌ D-Fructose 6-phosphate in the cytosol. beta-D-Glucose 6-phosphate ketol-isomerase (EC 5.3.1.9), encoded by WP_002514562.1 or HMPREF9341_RS10120.
- ATP + D-Fructose 6-phosphate → ADP + D-Fructose 1,6-bisphosphate + H+ in the cytosol. Phosphofructokinase (EC 2.7.1.11), encoded by 765061.3.293_24.peg or 765061.3.480_22.peg.
- D-Fructose 1,6-bisphosphate ⇌ Dihydroxyacetone phosphate + Glyceraldehyde 3-phosphate in the cytosol. Fructose-Bisphosphate Aldolase (EC 4.1.2.13), encoded by 765061.3.27_5.peg or 765061.3.42_4.peg.
- Dihydroxyacetone phosphate ⇌ Glyceraldehyde 3-phosphate in the cytosol. Triose-Phosphate Isomerase (EC 5.3.1.1), encoded by 765061.3.1785_45.peg.
- Glyceraldehyde 3-phosphate + NAD+ + phosphate ⇌ 3-Phospho-D-glyceroyl phosphate + H+ + NADH in the cytosol. Glyceraldehyde-3-Phosphate Dehydrogenase (EC 1.2.1.12, 1.2.1.59), no gene assigned.
- 3-Phospho-D-glyceroyl phosphate ⇌ 2,3-bisphosphonato-D-glycerate(5-) + H+ in the cytosol. Diphosphoglyceromutase (EC 5.4.2.4), encoded by WP_002522137.1.
- 3-Phospho-D-glycerate + ATP ⇌ 3-Phospho-D-glyceroyl phosphate + ADP in the cytosol. Phosphoglycerate Kinase (EC 2.7.2.3), encoded by 765061.3.1786_30.peg.
- D-Fructose 6-phosphate + Diphosphate → D-Fructose 1,6-bisphosphate + H+ + phosphate in the cytosol. Pyrophosphate--fructose 6-phosphate 1-phosphotransferase, beta subunit (EC 2.7.1.90), encoded by 765061.3.1534_26.peg.
- D-Glucose 6-phosphate ⇌ D-Fructose 6-phosphate in the cytosol. Glucose-6-Phosphate Isomerase (EC 5.3.1.9), encoded by 765061.3.144_27.peg.
- D-Glucose 1-phosphate ⇌ D-Glucose 6-phosphate in the cytosol. Phosphoglucomutase (EC 5.4.2.2, 5.4.2.5, 5.4.2.8), encoded by HMPREF9341_RS04010.
- H2O + Salicin 6-phosphate → 2-(Hydroxymethyl)phenol + beta-D-glucose 6-phosphate in the cytosol. Salicin 6 phosphate glucohydrolase (EC 3.2.1.86), encoded by (WP_002521615.1 or HMPREF9341_RS08765 or WP_002520953.1 or HMPREF9341_RS04200) or (WP_002521615.1 or HMPREF9341_RS08765 or WP_002520953.1 or HMPREF9341_RS04200).
- Arbutin 6-phosphate + H2O → D-Glucose 6-phosphate + Hydroquinone in the cytosol. Arbutin 6-phosphate glucohydrolase (EC 3.2.1.86), encoded by WP_002521615.1 or HMPREF9341_RS08765 or WP_002520953.1 or HMPREF9341_RS04200.
- Arbutin 6-phosphate + H2O → beta-D-glucose 6-phosphate + Hydroquinone in the cytosol. Arbutin 6-phosphate glucohydrolase (EC 3.2.1.86), encoded by (WP_002521615.1 or HMPREF9341_RS08765 or WP_002520953.1 or HMPREF9341_RS04200) or (HMPREF9341_RS08765 or WP_002521615.1 or HMPREF9341_RS04200 or WP_002520953.1).
- Ethanol + NAD+ ⇌ Acetaldehyde + H+ + NADH in the cytosol. alcohol dehydrogenase (ethanol) (EC 1.1.1.1, 1.1.1.71), encoded by (HMPREF9341_RS03855 or HMPREF9341_RS08910 or WP_032499880.1 or HMPREF9341_RS10485 or WP_002521768.1) or (HMPREF9341_RS10485 or WP_002521768.1 or WP_032499880.1 or HMPREF9341_RS03855 or HMPREF9341_RS08910).
- Acetaldehyde + H2O + NAD+ → Acetate + 2 H+ + NADH in the cytosol. Aldehyde Dehydrogenase (Acetaldehyde, NAD) (EC 1.2.1.3, 1.2.1.5), encoded by WP_032506142.1.
- Acetate + ATP + CoA → Acetyl-CoA + AMP + Diphosphate in the cytosol. Acetyl Coenzyme A Synthetase (EC 6.2.1.1), encoded by HMPREF9341_RS03060.
- 6-Phospho-beta-D-glucosyl-(1,4)-D-glucose + H2O → D-Glucose 6-phosphate + D-glucose in the cytosol. 6-phospho-beta-glucosidase (EC 3.2.1.86), encoded by (HMPREF9341_RS04200 or WP_002520953.1 or HMPREF9341_RS08765 or WP_002521615.1) or (HMPREF9341_RS08765 or WP_002521615.1 or HMPREF9341_RS04200 or WP_002520953.1).
- beta D-glucose ⇌ D-glucose in the cytosol. aldose 1-epimerase (glucose), reversible (EC 5.1.3.3), encoded by WP_002513703.1 or HMPREF9341_RS03560 or WP_002520704.1.
- ATP + D-glucose → ADP + D-Glucose 6-phosphate + H+ in the cytosol. Hexokinase (D-Glucose:ATP) (EC 2.7.1.1, 2.7.1.2), encoded by WP_002521859.1.
- D-Glycerate 2-phosphate ⇌ H2O + Phosphoenolpyruvate in the cytosol. Enolase (EC 4.2.1.11), encoded by 765061.3.969_3.peg.
- ADP + H+ + Phosphoenolpyruvate → ATP + Pyruvate in the cytosol. Pyruvate Kinase (EC 2.7.1.40), encoded by 765061.3.1831_36.peg.
- ATP + phosphate + Pyruvate → AMP + H+ + Phosphoenolpyruvate + Diphosphate in the cytosol. Pyruvate,phosphate dikinase. (EC 2.7.9.1), encoded by WP_002514490.1 or HMPREF9341_RS10425.
- ATP + D-Fructose 1-phosphate → ADP + D-Fructose 1,6-bisphosphate + H+ in the cytosol. fructose-1-phosphate kinase (EC 2.7.1.56), encoded by ((HMPREF9341_RS08335 or WP_002512859.1) and unknown gene) or (WP_002520855.1 or HMPREF9341_RS09765 or HMPREF9341_RS09360 or WP_002520793.1).
- ATP + D-Glucose 1-phosphate + H+ → ADP alpha-D-glucoside(2-) + Diphosphate in the cytosol. glucose-1-phosphate adenylyltransferase (EC 2.7.7.27), encoded by (HMPREF9341_RS01975 or WP_002521930.1) and unknown gene.
- ATP + beta D-glucose → ADP + beta-D-glucose 6-phosphate + H+ in the cytosol. ATPD-glucose 6-phosphotransferase (EC 2.7.1.1), encoded by WP_002521859.1.
- L-lactate [cytosol] + NAD+ [cytosol] → H+ [extracellular space] + NADH [cytosol] + Pyruvate [cytosol]. Bifurcating L-Lactate Dehydrogenase, no gene assigned.
- dihydrolipoamide + NAD+ → H+ + lipoamide + NADH in the cytosol. pyruvate dehydrogenase (dihydrolipoamide dehydrogenase) (EC 1.8.1.4), encoded by HMPREF9341_RS00360 or HMPREF9341_RS04595.
- 3-Phospho-D-erythronate ⇌ H2O + Phosphoenol-4-deoxy-3-tetrulosonate in the cytosol. 3-Phospho-D-erythronate hydro-lyase, encoded by HMPREF9341_RS03030 or WP_002521779.1.
- ATP + D-Tagatose 6-phosphate → ADP + H+ + D-Tagatose 1,6-biphosphate in the cytosol. Phosphofructokinase (EC 2.7.1.11), encoded by ((HMPREF9341_RS08335 or WP_002512859.1) and unknown gene) or (HMPREF9341_RS08610 or WP_002520842.1 or WP_032499749.1) or WP_002521275.1 or (WP_002520793.1 or HMPREF9341_RS09360 or HMPREF9341_RS09765 or WP_002520855.1).
- D-Glycerate 2-phosphate ⇌ 3-Phospho-D-glycerate in the cytosol. Phosphoglycerate Mutase (EC 5.4.2.1, 5.4.2.11, 5.4.2.12), encoded by 765061.3.770_33.peg.
- 3-Phospho-D-glycerate + H2O → D-glycerate + phosphate in the cytosol. D-Glycerate-3-phosphate phosphohydrolase, encoded by HMPREF9341_RS05445.
- D-Glyceraldehyde + H2O + NAD+ ⇌ D-glycerate + 2 H+ + NADH in the cytosol. D-Glyceraldehyde:NAD+ Oxidoreductase Ec:1.2.1.3, encoded by WP_032506142.1.

Genes: HMPREF9341_RS08765, WP_002521615.1, HMPREF9341_RS04200, WP_002520953.1, HMPREF9341_RS03060, HMPREF9341_RS03855, HMPREF9341_RS08910, WP_032499880.1, HMPREF9341_RS10485, WP_002521768.1, WP_032506142.1, WP_002522137.1, 765061.3.969_3.peg, 765061.3.27_5.peg, 765061.3.42_4.peg, HMPREF9341_RS08335, WP_002512859.1, WP_002520855.1, HMPREF9341_RS09765, HMPREF9341_RS09360, WP_002520793.1, HMPREF9341_RS10120, WP_002514562.1, WP_002513703.1, HMPREF9341_RS03560, WP_002520704.1, HMPREF9341_RS01975, WP_002521930.1, HMPREF9341_RS05445, WP_002521859.1, HMPREF9341_RS00360, HMPREF9341_RS04595, HMPREF9341_RS03030, WP_002521779.1, 765061.3.293_24.peg, 765061.3.480_22.peg, 765061.3.1534_26.peg, HMPREF9341_RS08610, WP_002520842.1, WP_032499749.1, WP_002521275.1, 765061.3.144_27.peg, 765061.3.1786_30.peg, 765061.3.770_33.peg, HMPREF9341_RS04010, WP_002514490.1, HMPREF9341_RS10425, 765061.3.1831_36.peg, 765061.3.1785_45.peg